# Vitamin B6 metabolism - Vibrio sp. HB236076
KEGG pathway vih00750
Organism: Vibrio sp. HB236076 (Prokaryotes > Bacteria > other Gammaproteobacteria > Vibrio)
Projected from a reference pathway through KEGG orthologs, so not all of it need apply to this organism.
Only part of this genome's gene assignments is listed here.
Class: Metabolism > Metabolism of cofactors and vitamins

## Pyridoxal phosphate biosynthesis, erythrose-4P => pyridoxal-P (module M00124, complete in this genome)
1. D-Erythrose 4-phosphate <=> 4-Phospho-D-erythronate. D-Erythrose 4-phosphate + NAD+ + H2O <=> 4-Phospho-D-erythronate + NADH + H+ (R01825, EC 1.2.1.72). Catalysed by D-erythrose 4-phosphate dehydrogenase: epd (AB0763_11515).
2. 4-Phospho-D-erythronate <=> 2-Oxo-3-hydroxy-4-phosphobutanoate. Reaction R04210.
3. 2-Oxo-3-hydroxy-4-phosphobutanoate <=> O-Phospho-4-hydroxy-L-threonine. O-Phospho-4-hydroxy-L-threonine + 2-Oxoglutarate <=> 2-Oxo-3-hydroxy-4-phosphobutanoate + L-Glutamate (R05085, EC 2.6.1.52). Catalysed by phosphoserine aminotransferase: serC (AB0763_00780), serC (AB0763_07865).
4. O-Phospho-4-hydroxy-L-threonine => 2-Amino-3-oxo-4-phosphonooxybutyrate. O-Phospho-4-hydroxy-L-threonine + NAD+ <=> 2-Amino-3-oxo-4-phosphonooxybutyrate + NADH + H+ (R05681, EC 1.1.1.262). Catalysed by 4-hydroxythreonine-4-phosphate dehydrogenase: pdxA (AB0763_02785).
5. 2-Amino-3-oxo-4-phosphonooxybutyrate => 3-Amino-2-oxopropyl phosphate. 2-Amino-3-oxo-4-phosphonooxybutyrate <=> 3-Amino-2-oxopropyl phosphate + CO2 (R07406, EC 1.1.1.262). Catalysed by 4-hydroxythreonine-4-phosphate dehydrogenase: pdxA.
6. 3-Amino-2-oxopropyl phosphate => Pyridoxine phosphate. 3-Amino-2-oxopropyl phosphate + 1-Deoxy-D-xylulose 5-phosphate <=> Pyridoxine phosphate + Orthophosphate + 2 H2O (R05838, EC 2.6.99.2). Catalysed by pyridoxine 5-phosphate synthase: pdxJ (AB0763_11365).
7. Pyridoxine phosphate => Pyridoxal phosphate. Pyridoxine phosphate + Oxygen <=> Hydrogen peroxide + Pyridoxal phosphate (R00278, EC 1.4.3.5). Catalysed by pyridoxamine 5'-phosphate oxidase: pdxH (AB0763_14785).

## Further reactions
O-Phospho-4-hydroxy-L-threonine => 4-Hydroxy-L-threonine. O-Phospho-4-hydroxy-L-threonine + H2O <=> 4-Hydroxy-L-threonine + Orthophosphate (R05086, EC 4.2.3.1). Catalysed by threonine synthase: thrC (AB0763_03620).
Pyridoxine <=> Pyridoxal. Pyridoxine + Oxygen <=> Pyridoxal + Hydrogen peroxide (R01711, EC 1.4.3.5). Catalysed by pyridoxamine 5'-phosphate oxidase: pdxH.
Pyridoxamine phosphate => Pyridoxal phosphate. Pyridoxamine phosphate + H2O + Oxygen <=> Pyridoxal phosphate + Ammonia + Hydrogen peroxide (R00277, EC 1.4.3.5). Catalysed by pyridoxamine 5'-phosphate oxidase: pdxH.
Pyridoxamine <=> Pyridoxal. Pyridoxamine + H2O + Oxygen <=> Pyridoxal + Ammonia + Hydrogen peroxide (R01710, EC 1.4.3.5). Catalysed by pyridoxamine 5'-phosphate oxidase: pdxH.

## Modules complete in this genome
Pyridoxal phosphate biosynthesis, erythrose-4P => pyridoxal-P (M00124)
